AGORA2 Salmonella enterica subsp enterica serovar Enteritidis str CDC 2010K 1884: genome-scale metabolic model of Salmonella enterica subsp enterica serovar Enteritidis str CDC 2010K 1884 (version 2.01)
AGORA2 reconstructs the metabolism of human-associated microbes: drafts from KBase/ModelSEED refined with the DEMETER pipeline (Heinken et al. 2023, PMID 36658342).

The model has 1887 reactions, 1541 metabolites and 943 genes. Metabolites by compartment: cytosol 1161, extracellular space 190, periplasm 190.

Subsystems (reactions, genes):
- Transport, periplasmatic: 409, 0
- Exchange/demand reaction: 209, 102
- Glycerophospholipid metabolism: 189, 26
- Fatty acid synthesis: 127, 8
- Nucleotide interconversion: 75, 42
- Vitamin B12 metabolism: 36, 28
- Glycolysis/gluconeogenesis: 35, 36
- Cell wall biosynthesis: 35, 23
- Arginine and proline metabolism: 33, 32
- Valine, leucine, and isoleucine metabolism: 31, 33
- Reactions with no subsystem: 31, 17
- Lipopolysaccharide biosynthesis: 30, 24
- Pentose phosphate pathway: 28, 30
- Ubiquinone and other terpenoid-quinone biosynthesis: 24, 18
- Pyruvate metabolism: 24, 33
- Folate metabolism: 23, 18
- Pyrimidine synthesis: 23, 17
- Citric acid cycle: 22, 33
- Methionine and cysteine metabolism: 20, 22
- Starch and sucrose metabolism: 20, 13
- Fructose and mannose metabolism: 19, 20
- Peptide metabolism: 18, 7
- Glycine, serine, alanine, and threonine metabolism: 18, 24
- NAD metabolism: 18, 17
- Biotin metabolism: 17, 9
- Histidine metabolism: 17, 15
- Pentose and glucuronate interconversions: 16, 18
- Aminosugar metabolism: 16, 16
- Lysine metabolism: 15, 12
- Terpenoid backbone biosynthesis: 15, 9
- Tyrosine metabolism: 14, 17
- Vitamin B6 metabolism: 13, 13
- Purine catabolism: 13, 12
- Purine synthesis: 13, 12
- Thiamine metabolism: 13, 14
- Vitamin B2 metabolism: 13, 13
- CoA synthesis: 12, 11
- Pyrimidine catabolism: 12, 8
- Propanoate metabolism: 11, 17
- Drug metabolism: 11, 2
- Phenylalanine metabolism: 11, 21
- Glyoxylate and dicarboxylate metabolism: 11, 21
- Butanoate metabolism: 10, 10
- Fatty acid oxidation: 10, 7
- Alanine and aspartate metabolism: 10, 17
- Glutamate metabolism: 9, 13
- Tryptophan metabolism: 9, 12
- Heme synthesis: 9, 8
- Galactose metabolism: 9, 10
- Glutathione metabolism: 8, 12
- Urea cycle: 7, 10
- Ascorbate and aldarate metabolism: 6, 4
- Sulfur metabolism: 6, 8
- Unassigned: 6, 11
- Others: 5, 6
- Beta-alanine metabolism: 4, 3
- Cholesterol metabolism: 4, 3
- Nucleotide salvage pathway: 3, 3
- Tetrahydrobiopterin metabolism: 3, 2
- Plant polysaccharide degradation: 3, 1
- Inositol phosphate metabolism: 3, 1
- Nitrogen metabolism: 3, 2
- ROS detoxification: 3, 7
- Biosynthesis of siderophore group nonribosomal peptides: 2, 2
- Nucleotide sugar metabolism: 2, 5
- tRNA Charging: 2, 2
- Carbon fixation pathways in prokaryotes: 1, 2
- Phosphonate and phosphinate metabolism: 1, 1
- Aminobenzoate degradation: 1, 2
- Transport, extracellular: 1, 0
- Miscellaneous: 1, 2
- Squalene and cholesterol synthesis: 1, 1
- Aminophosphonate metabolism: 1, 1
- Oxidative phosphorylation: 1, 1
- Lipoate metabolism: 1, 2
- Selenoamino acid metabolism: 1, 1
- Naphthalene degradation: 1, 1